Pathway: Porphyrin metabolism - Stenotrophomonas sp. LM091
KEGG pathway slm00860
Organism: Stenotrophomonas sp. LM091 (Prokaryotes > Bacteria > other Gammaproteobacteria > Stenotrophomonas)
Derived from the reference map by orthology, which does not show that the pathway is active here.
Class: Metabolism > Metabolism of cofactors and vitamins

Porphyrins are a group of chemical compounds with the backbone ring structure consisting of four linked pyrrole units. Metal complexes of porphyrins, as well as those of corrinoids with the one-carbon shorter ring structure, play important biological roles. They include iron-containing heme, magnesium-containing chlorophyll, nickel-containing coenzyme F430 and cobalt-containing cobamide (such as vitamin B12 coenzyme) as shown in this map.

## Heme biosynthesis, plants and bacteria, glutamate => heme (module M00121, partly present)
Step 1: L-Glutamate => L-Glutamyl-tRNA(Glu). Reaction R05578. No gene is listed for this step.
Step 2: L-Glutamyl-tRNA(Glu) => (S)-4-Amino-5-oxopentanoate. L-Glutamyl-tRNA(Glu) + NADPH + H+ <=> (S)-4-Amino-5-oxopentanoate + tRNA(Glu) + NADP+ (R04109, EC 1.2.1.70). Catalysed by glutamyl-tRNA reductase: BIZ42_12885.
Step 3: (S)-4-Amino-5-oxopentanoate => 5-Aminolevulinate. 5-Aminolevulinate <=> (S)-4-Amino-5-oxopentanoate (R02272, EC 5.4.3.8). Catalysed by glutamate-1-semialdehyde 2,1-aminomutase: BIZ42_05920.
Step 4: 5-Aminolevulinate => Porphobilinogen. 2 5-Aminolevulinate <=> Porphobilinogen + 2 H2O (R00036, EC 4.2.1.24). Catalysed by porphobilinogen synthase: BIZ42_08585.
Step 5: Porphobilinogen => Hydroxymethylbilane. 4 Porphobilinogen + H2O <=> Hydroxymethylbilane + 4 Ammonia (R00084, EC 2.5.1.61). Catalysed by hydroxymethylbilane synthase: BIZ42_07240.
Step 6: Hydroxymethylbilane => Uroporphyrinogen III. Hydroxymethylbilane <=> Uroporphyrinogen III + H2O (R03165, EC 4.2.1.75). Catalysed by uroporphyrinogen-III synthase: BIZ42_10205.
Step 7: Uroporphyrinogen III => Coproporphyrinogen III. Uroporphyrinogen III <=> Coproporphyrinogen III + 4 CO2 (R03197, EC 4.1.1.37). Catalysed by uroporphyrinogen decarboxylase: BIZ42_04805.
Step 8: Coproporphyrinogen III => Protoporphyrinogen IX. Coproporphyrinogen III + Oxygen <=> Protoporphyrinogen IX + 2 CO2 + 2 H2O (R03220, EC 1.3.3.3). Catalysed by coproporphyrinogen III oxidase: BIZ42_08910. Alternatively: Coproporphyrinogen III + 2 S-Adenosyl-L-methionine <=> Protoporphyrinogen IX + 2 CO2 + 2 L-Methionine + 2 5'-Deoxyadenosine (R06895, EC 1.3.98.3). Catalysed by oxygen-independent coproporphyrinogen III oxidase: BIZ42_16430.
Step 9: Protoporphyrinogen IX => Protoporphyrin. Protoporphyrinogen IX + 3 Acceptor <=> Protoporphyrin + 3 Reduced acceptor (R12605, EC 1.3.99.-). Catalysed by protoporphyrinogen IX oxidase: BIZ42_15340.
Step 10: Protoporphyrin => Heme. Protoporphyrin + Fe2+ <=> Heme + 2 H+ (R00310, EC 4.98.1.1). Catalysed by protoporphyrin/coproporphyrin ferrochelatase: BIZ42_09185.

## Further reactions
- Uroporphyrinogen III => Precorrin 2. 2 S-Adenosyl-L-methionine + Uroporphyrinogen III <=> 2 S-Adenosyl-L-homocysteine + Precorrin 2 (R03194, EC 2.1.1.107). Catalysed by uroporphyrin-III C-methyltransferase: BIZ42_10200.
- Cob(II)yrinate a,c diamide => Adenosyl cobyrinate a,c diamide. 2 ATP + 2 Cob(II)yrinate a,c diamide + [Reduced NADPH---hemoprotein reductase] <=> 2 Triphosphate + 2 Adenosyl cobyrinate a,c diamide + [Oxidized NADPH---hemoprotein reductase] (R12184, EC 2.5.1.17). Catalysed by cob(I)alamin adenosyltransferase: BIZ42_12675.
- Coproporphyrin III => Fe-coproporphyrin III. Fe-coproporphyrin III + 2 H+ <=> Coproporphyrin III + Fe2+ (R11329, EC 4.99.1.9). Catalysed by protoporphyrin/coproporphyrin ferrochelatase: BIZ42_09185.
- Cob(I)yrinate a,c diamide => Adenosyl cobyrinate a,c diamide. Cob(I)yrinate a,c diamide + ATP <=> Adenosyl cobyrinate a,c diamide + Triphosphate (R05220, EC 2.5.1.17). Catalysed by cob(I)alamin adenosyltransferase: BIZ42_12675.
- Uroporphyrinogen I => Coproporphyrinogen I. Uroporphyrinogen I <=> Coproporphyrinogen I + 4 CO2 (R04972, EC 4.1.1.37). Catalysed by uroporphyrinogen decarboxylase: BIZ42_04805.
- Fe2+ => Fe3+. Oxygen + 4 Fe2+ + 4 H+ <=> 4 Fe3+ + 2 H2O (R00078, EC 1.16.3.1). Catalysed by bacterioferritin: BIZ42_04715, BIZ42_08015, BIZ42_15520.
- Heme => Heme O. Heme + H2O + trans,trans-Farnesyl diphosphate <=> Heme O + Diphosphate (R07411, EC 2.5.1.141). Catalysed by heme o synthase: BIZ42_11190.
- Heme O => Heme A. Heme O + H2O + 2 Acceptor <=> Heme A + 2 Reduced acceptor (R07412, EC 1.17.99.9). Catalysed by heme a synthase: BIZ42_11185.
- Heme => Biliverdin-IX-delta + Fe2+. Heme + 3 Reduced acceptor + 3 Oxygen <=> Biliverdin-IX-delta + CO + Fe2+ + 3 Acceptor + 3 H2O (R11816, EC 1.14.99.58). Catalysed by heme oxygenase (biliverdin-IX-beta and delta-forming): BIZ42_06025.
- Heme => Biliverdin-IX-beta + Fe2+. Heme + 3 Reduced acceptor + 3 Oxygen <=> Biliverdin-IX-beta + CO + Fe2+ + 3 Acceptor + 3 H2O (R11817, EC 1.14.99.58). Catalysed by heme oxygenase (biliverdin-IX-beta and delta-forming): BIZ42_06025.
- Cob(I)alamin => Cobamide coenzyme. ATP + Cob(I)alamin <=> Triphosphate + Cobamide coenzyme (R01492, EC 2.5.1.17). Catalysed by cob(I)alamin adenosyltransferase: BIZ42_12675.
- Cobinamide => Adenosyl cobinamide. ATP + Cobinamide <=> Triphosphate + Adenosyl cobinamide (R07268, EC 2.5.1.17). Catalysed by cob(I)alamin adenosyltransferase: BIZ42_12675.
